beta-Alanine metabolism - Cobetia sp. cqz5-12
KEGG pathway cobc00410
Organism: Cobetia sp. cqz5-12 (Prokaryotes > Bacteria > other Gammaproteobacteria > Cobetia)
Genes are placed on KEGG's reference pathway by orthology. The organism may not use every step.
Only part of this genome's gene assignments is listed here.
Class: Metabolism > Metabolism of other amino acids

[Pyrimidine degradation, uracil => beta-alanine, thymine => 3-aminoisobutanoate (module M00046, complete in this genome)]
Step 1: Uracil <=> 5,6-Dihydrouracil. 5,6-Dihydrouracil + NAD+ <=> Uracil + NADH + H+ (R00977, EC 1.3.1.1). Catalysed by dihydropyrimidine dehydrogenase (NAD+) subunit PreT: F8A90_02050; dihydropyrimidine dehydrogenase (NAD+) subunit PreA: preA (F8A90_02045).
Step 2: 5,6-Dihydrouracil <=> 3-Ureidopropionate. 5,6-Dihydrouracil + H2O <=> 3-Ureidopropionate (R02269, EC 3.5.2.2). Catalysed by dihydropyrimidinase: hydA (F8A90_02055).
Step 3: 3-Ureidopropionate <=> beta-Alanine. 3-Ureidopropionate + H2O <=> beta-Alanine + CO2 + Ammonia (R00905, EC 3.5.1.6). Catalysed by beta-ureidopropionase: F8A90_02060; beta-ureidopropionase / N-carbamoyl-L-amino-acid hydrolase: F8A90_07720, F8A90_09670.
Step 4: New starting compound: Thymine => (R)-5,6-Dihydrothymine. (R)-5,6-Dihydrothymine + NAD+ <=> Thymine + NADH + H+ (R11026, EC 1.3.1.1). Catalysed by dihydropyrimidine dehydrogenase (NAD+) subunit PreT: F8A90_02050; dihydropyrimidine dehydrogenase (NAD+) subunit PreA: preA.
Step 5: (R)-5,6-Dihydrothymine => (R)-3-Ureidoisobutyrate. (R)-5,6-Dihydrothymine + H2O <=> (R)-3-Ureidoisobutyrate (R03055, EC 3.5.2.2). Catalysed by dihydropyrimidinase: hydA.
Step 6: (R)-3-Ureidoisobutyrate => (R)-3-Amino-2-methylpropanoate. (R)-3-Ureidoisobutyrate + H2O <=> (R)-3-Amino-2-methylpropanoate + CO2 + Ammonia (R04666, EC 3.5.1.6). Catalysed by beta-ureidopropionase: F8A90_02060; beta-ureidopropionase / N-carbamoyl-L-amino-acid hydrolase: F8A90_07720, F8A90_09670.

[Further reactions]
- Propenoyl-CoA <=> 3-Hydroxypropionyl-CoA. 3-Hydroxypropionyl-CoA <=> Propenoyl-CoA + H2O (R03045, EC 4.2.1.17). Catalysed by 3-hydroxyacyl-CoA dehydrogenase / enoyl-CoA hydratase / 3-hydroxybutyryl-CoA epimerase / enoyl-CoA isomerase: fadB (F8A90_02950).
- 3-Oxopropanoate => Acetyl-CoA. 3-Oxopropanoate + CoA + NAD+ <=> Acetyl-CoA + CO2 + NADH + H+ (R00705, EC 1.2.1.18, 1.2.1.27). Catalysed by malonate-semialdehyde dehydrogenase (acetylating) / methylmalonate-semialdehyde dehydrogenase: F8A90_07460, F8A90_10830, F8A90_11350, F8A90_12610.
- 3-Oxopropanoate => Acetyl-CoA. 3-Oxopropanoate + CoA + NADP+ <=> Acetyl-CoA + CO2 + NADPH + H+ (R00706, EC 1.2.1.18). Catalysed by malonate-semialdehyde dehydrogenase (acetylating) / methylmalonate-semialdehyde dehydrogenase: F8A90_07460, F8A90_10830, F8A90_11350, F8A90_12610.
- 3-Oxopropanoate <=> beta-Alanine. L-Alanine + 3-Oxopropanoate <=> Pyruvate + beta-Alanine (R00907, EC 2.6.1.18). Catalysed by beta-alanine--pyruvate transaminase: F8A90_07465.
- beta-Alanine <=> 3-Oxopropanoate. beta-Alanine + 2-Oxoglutarate <=> 3-Oxopropanoate + L-Glutamate (R00908, EC 2.6.1.19). Catalysed by 4-aminobutyrate aminotransferase / (S)-3-amino-2-methylpropionate transaminase / 5-aminovalerate transaminase: gabT (F8A90_09560).
- beta-Alanine => Pantothenate. ATP + (R)-Pantoate + beta-Alanine <=> AMP + Diphosphate + Pantothenate (R02473, EC 6.3.2.1). Catalysed by pantoate--beta-alanine ligase: F8A90_00785.
- L-Aspartate => beta-Alanine. L-Aspartate <=> beta-Alanine + CO2 (R00489, EC 4.1.1.11). Catalysed by aspartate 1-decarboxylase: F8A90_00780.
- Malonyl-CoA => Acetyl-CoA. Malonyl-CoA <=> Acetyl-CoA + CO2 (R00233, EC 4.1.1.9). Catalysed by malonyl-CoA decarboxylase: F8A90_09605.
- 3-Aminopropanal => beta-Alanine. 3-Aminopropanal + NAD+ + H2O <=> beta-Alanine + NADH + H+ (R00904, EC 1.2.1.3). Catalysed by aldehyde dehydrogenase (NAD+): F8A90_06750, F8A90_10625.
- 4-Aminobutyraldehyde => 4-Aminobutanoate. 4-Aminobutyraldehyde + NAD+ + H2O <=> 4-Aminobutanoate + NADH + H+ (R02549, EC 1.2.1.3). Catalysed by aldehyde dehydrogenase (NAD+): F8A90_06750, F8A90_10625.

[Modules complete in this genome]
- Pyrimidine degradation, uracil => beta-alanine, thymine => 3-aminoisobutanoate (M00046)
